Cardiolipin Biosynthesis CL(i-13:0/a-13:0/i-19:0/a-25:0) (SMP0055502, PW056419)

Organism: Homo sapiens
Category: Disease

Description
Cardiolipin (CL) is an important component of the inner mitochondrial membrane where it constitutes about 20% of the total lipid composition. It is essential for the optimal function of numerous enzymes that are involved in mitochondrial energy metabolism. (Wikipedia) Cardiolipin biosynthesis occurs mainly in the mitochondria, but there also exists an alternative synthesis route for CDP-diacylglycerol that takes place in the endoplasmic reticulum. This second route may supplement this pathway. All membrane-localized enzymes are coloured dark green in the image. First, dihydroxyacetone phosphate (or glycerone phosphate) from glycolysis is used by the cytosolic enzyme glycerol-3-phosphate dehydrogenase [NAD(+)] to synthesize sn-glycerol 3-phosphate. Second, the mitochondrial outer membrane enzyme glycerol-3-phosphate acyltransferase esterifies an acyl-group to the sn-1 position of sn-glycerol 3-phosphate to form 1-acyl-sn-glycerol 3-phosphate (lysophosphatidic acid or LPA). Third, the enzyme 1-acyl-sn-glycerol-3-phosphate acyltransferase converts LPA into phosphatidic acid (PA or 1,2-diacyl-sn-glycerol 3-phosphate) by esterifying an acyl-group to the sn-2 position of the glycerol backbone. PA is then transferred to the inner mitochondrial membrane to continue cardiolipin synthesis. Fourth, magnesium-dependent phosphatidate cytidylyltransferase catalyzes the conversion of PA into CDP-diacylglycerol. Fifth, CDP-diacylglycerol--glycerol-3-phosphate 3-phosphatidyltransferase synthesizes phosphatidylglycerophosphate (PGP). Sixth, phosphatidylglycerophosphatase and protein-tyrosine phosphatase dephosphorylates PGP to form phosphatidylglycerol (PG). Last, cardiolipin synthase catalyzes the synthesis of cardiolipin by transferring a phosphatidyl group from a second CDP-diacylglycerol to PG. It requires a divalent metal cation cofactor. Newly synthesized cardiolipins undergo remodeling, a process carried out by the enzyme tafazzin. A mutated tafazzin gene disrupts this post-synthetic remodeling and causes Barth syndrome (BTHS), an X-linked human disease (PMID: 16973164). BTHS patients seem to lack acyl specificity and consequently, many potential cardiolipin species can exist (PMID: 16226238).

Proteins
Phosphatidate cytidylyltransferase 2 (CDS2, O95674); Cardiolipin synthase (CRLS1, Q9UJA2); CDP-diacylglycerol--glycerol-3-phosphate 3-phosphatidyltransferase, mitochondrial (PGS1, Q32NB8); Glycerol-3-phosphate acyltransferase 1, mitochondrial (GPAM, Q9HCL2); Glycerol-3-phosphate dehydrogenase [NAD(+)], cytoplasmic (GPD1, P21695); Phosphatidylglycerophosphatase and protein-tyrosine phosphatase 1 (PTPMT1, Q8WUK0); 1-acyl-sn-glycerol-3-phosphate acyltransferase epsilon (AGPAT5, Q9NUQ2)

Metabolites
Anteisotridecanoyl-CoA; CDP-DG(i-13:0/a-13:0); CDP-DG(i-19:0/a-25:0); CL(i-13:0/a-13:0/i-19:0/a-25:0); Coenzyme A; Cytidine monophosphate; Cytidine triphosphate; Dihydroxyacetone phosphate; Glycerol 3-phosphate; Hydrogen Ion; Isotridecanoyl-CoA; LPA(i-13:0/0:0); NAD; NADH; PA(i-13:0/a-13:0); PG(i-13:0/a-13:0); PGP(i-13:0/a-13:0); Phosphate; Pyrophosphate; Water

Reactions and transport
1. NADH + Dihydroxyacetone phosphate + Hydrogen Ion => NAD + Glycerol 3-phosphate; catalyst: Glycerol-3-phosphate dehydrogenase [NAD(+)], cytoplasmic (GPD1)
2. Isotridecanoyl-CoA + Glycerol 3-phosphate => Coenzyme A + LPA(i-13:0/0:0); catalyst: Glycerol-3-phosphate acyltransferase 1, mitochondrial (GPAM)
3. Anteisotridecanoyl-CoA + LPA(i-13:0/0:0) => Coenzyme A + PA(i-13:0/a-13:0); catalyst: 1-acyl-sn-glycerol-3-phosphate acyltransferase epsilon (AGPAT5)
4. Cytidine triphosphate + PA(i-13:0/a-13:0) => CDP-DG(i-13:0/a-13:0) + Pyrophosphate; catalyst: Phosphatidate cytidylyltransferase 2 (CDS2); EC 2.7.7.41
5. CDP-DG(i-13:0/a-13:0) + Glycerol 3-phosphate => Cytidine monophosphate + PGP(i-13:0/a-13:0); catalyst: CDP-diacylglycerol--glycerol-3-phosphate 3-phosphatidyltransferase, mitochondrial (PGS1); EC 2.7.8.5
6. PGP(i-13:0/a-13:0) + Water => PG(i-13:0/a-13:0) + Phosphate; catalyst: Phosphatidylglycerophosphatase and protein-tyrosine phosphatase 1 (PTPMT1)
7. PG(i-13:0/a-13:0) + CDP-DG(i-19:0/a-25:0) => Cytidine monophosphate + CL(i-13:0/a-13:0/i-19:0/a-25:0); catalyst: Cardiolipin synthase (CRLS1)

Linked pathways
Glycolysis via Dihydroxyacetone phosphate

References
PMID 16678169, PMID 21173190, PMID 22409430, PMID 18238778, PMID 16460752, PMID 24549054, PMID 7772607, PMID 14702039, PMID 17974005